One subsystem of irreversible_cochliobolus_maize_leaf_community (niazchebuet/mazie_CH), a genome-scale metabolic model of an organism or community that the file does not name: 104 reactions and 122 genes (part 1 of 2).
The model file names no subsystems; reactions are grouped by the subsystem or pathway that their identifiers have in BiGG, VMH, KEGG or MetaCyc, so a group may be only a fragment of its pathway.

- Phenyl-Pyruvate + L-Alanine -> Pyruvate + L-Phenylalanine in the cytosol. L-phenylalanine pyruvate aminotransferase, encoded by GRMZM2G127308 or GRMZM2G127160 or GRMZM2G127308 or GRMZM2G141810 or GRMZM2G127308 or GRMZM2G066345 or GRMZM2G127160 or GRMZM2G141810 or GRMZM2G127160 or GRMZM2G066345 or GRMZM2G141810 or GRMZM2G066345.
- L-Phenylalanine -> Ammonia + Trans-Cinnamate in the cytosol. L-phenylalanine ammonia-lyase (trans-cinnamate-forming), encoded by pal1 or GRMZM2G029048 or pal1 or GRMZM2G170692 or pal1 or GRMZM2G160541 or pal1 or GRMZM2G081582 or pal1 or GRMZM2G063917 or pal1 or GRMZM2G118345 or pal1 or GRMZM2G441347 or GRMZM2G029048 or GRMZM2G170692 or GRMZM2G029048 or GRMZM2G160541 or GRMZM2G029048 or GRMZM2G081582 or GRMZM2G029048 or GRMZM2G063917 or GRMZM2G029048 or GRMZM2G118345 or GRMZM2G029048 or GRMZM2G441347 or GRMZM2G170692 or GRMZM2G160541 or GRMZM2G170692 or GRMZM2G081582 or GRMZM2G170692 or GRMZM2G063917 or GRMZM2G170692 or GRMZM2G118345 or GRMZM2G170692 or GRMZM2G441347 or GRMZM2G160541 or GRMZM2G081582 or GRMZM2G160541 or GRMZM2G063917 or GRMZM2G160541 or GRMZM2G118345 or GRMZM2G160541 or GRMZM2G441347 or GRMZM2G081582 or GRMZM2G063917 or GRMZM2G081582 or GRMZM2G118345 or GRMZM2G081582 or GRMZM2G441347 or GRMZM2G063917 or GRMZM2G118345 or GRMZM2G063917 or GRMZM2G441347 or GRMZM2G118345 or GRMZM2G441347 or GRMZM2G170692.
- L-Phenylalanine + Oxygen -> 2-Phenylacetamide + H2O + CO2 in the cytosol. L-Phenylalanine oxygen 2-oxidoreductase (decarboxylating) (fwd), no gene assigned.
- 2-Phenylacetamide + H2O + CO2 -> L-Phenylalanine + Oxygen in the cytosol. L-Phenylalanine oxygen 2-oxidoreductase (decarboxylating) (rev), no gene assigned.
- Phenyl-Pyruvate + L-Alanine -> Pyruvate + L-Phenylalanine in the mitochondrion. L-phenylalanine pyruvate aminotransferase, encoded by GRMZM2G127308 or GRMZM2G127160 or GRMZM2G127308 or GRMZM2G141810 or GRMZM2G127308 or GRMZM2G066345 or GRMZM2G127160 or GRMZM2G141810 or GRMZM2G127160 or GRMZM2G066345 or GRMZM2G141810 or GRMZM2G066345.
- L-Phenylalanine + Oxygen -> 2-Phenylacetamide + H2O + CO2 in the mitochondrion. L-Phenylalanine oxygen 2-oxidoreductase (decarboxylating) (fwd), no gene assigned.
- 2-Phenylacetamide + H2O + CO2 -> L-Phenylalanine + Oxygen in the mitochondrion. L-Phenylalanine oxygen 2-oxidoreductase (decarboxylating) (rev), no gene assigned.
- Phenyl-Pyruvate + L-Alanine -> Pyruvate + L-Phenylalanine in the compartment p. L-phenylalanine pyruvate aminotransferase, encoded by GRMZM2G127308 or GRMZM2G127160 or GRMZM2G127308 or GRMZM2G141810 or GRMZM2G127308 or GRMZM2G066345 or GRMZM2G127160 or GRMZM2G141810 or GRMZM2G127160 or GRMZM2G066345 or GRMZM2G141810 or GRMZM2G066345.
- L-Phenylalanine + Oxygen -> 2-Phenylacetamide + H2O + CO2 in the compartment p. L-Phenylalanine oxygen 2-oxidoreductase (decarboxylating) (fwd), no gene assigned.
- 2-Phenylacetamide + H2O + CO2 -> L-Phenylalanine + Oxygen in the compartment p. L-Phenylalanine oxygen 2-oxidoreductase (decarboxylating) (rev), no gene assigned.
- Phenyl-Pyruvate + L-Alanine -> Pyruvate + L-Phenylalanine in the compartment x. L-phenylalanine pyruvate aminotransferase, encoded by GRMZM2G127308 or GRMZM2G127160 or GRMZM2G127308 or GRMZM2G141810 or GRMZM2G127308 or GRMZM2G066345 or GRMZM2G127160 or GRMZM2G141810 or GRMZM2G127160 or GRMZM2G066345 or GRMZM2G141810 or GRMZM2G066345.
- L-Phenylalanine + Oxygen -> 2-Phenylacetamide + H2O + CO2 in the compartment x. L-Phenylalanine oxygen 2-oxidoreductase (decarboxylating) (fwd), no gene assigned.
- 2-Phenylacetamide + H2O + CO2 -> L-Phenylalanine + Oxygen in the compartment x. L-Phenylalanine oxygen 2-oxidoreductase (decarboxylating) (rev), no gene assigned.
- Phenyl-Pyruvate + L-Alanine -> Pyruvate + L-Phenylalanine in the d. L-phenylalanine pyruvate aminotransferase, encoded by GRMZM2G127308 or GRMZM2G127160 or GRMZM2G127308 or GRMZM2G141810 or GRMZM2G127308 or GRMZM2G066345 or GRMZM2G127160 or GRMZM2G141810 or GRMZM2G127160 or GRMZM2G066345 or GRMZM2G141810 or GRMZM2G066345.
- L-Phenylalanine -> Ammonia + Trans-Cinnamate in the d. L-phenylalanine ammonia-lyase (trans-cinnamate-forming), encoded by pal1 or GRMZM2G029048 or pal1 or GRMZM2G170692 or pal1 or GRMZM2G160541 or pal1 or GRMZM2G081582 or pal1 or GRMZM2G063917 or pal1 or GRMZM2G118345 or pal1 or GRMZM2G441347 or GRMZM2G029048 or GRMZM2G170692 or GRMZM2G029048 or GRMZM2G160541 or GRMZM2G029048 or GRMZM2G081582 or GRMZM2G029048 or GRMZM2G063917 or GRMZM2G029048 or GRMZM2G118345 or GRMZM2G029048 or GRMZM2G441347 or GRMZM2G170692 or GRMZM2G160541 or GRMZM2G170692 or GRMZM2G081582 or GRMZM2G170692 or GRMZM2G063917 or GRMZM2G170692 or GRMZM2G118345 or GRMZM2G170692 or GRMZM2G441347 or GRMZM2G160541 or GRMZM2G081582 or GRMZM2G160541 or GRMZM2G063917 or GRMZM2G160541 or GRMZM2G118345 or GRMZM2G160541 or GRMZM2G441347 or GRMZM2G081582 or GRMZM2G063917 or GRMZM2G081582 or GRMZM2G118345 or GRMZM2G081582 or GRMZM2G441347 or GRMZM2G063917 or GRMZM2G118345 or GRMZM2G063917 or GRMZM2G441347 or GRMZM2G118345 or GRMZM2G441347 or GRMZM2G170692.
- Phenyl-Pyruvate + L-Alanine -> L-Phenylalanine + Pyruvate in the nucleus. L-phenylalanine pyruvate aminotransferase, encoded by GRMZM2G127308 or GRMZM2G127160 or GRMZM2G127308 or GRMZM2G141810 or GRMZM2G127308 or GRMZM2G066345 or GRMZM2G127160 or GRMZM2G141810 or GRMZM2G127160 or GRMZM2G066345 or GRMZM2G141810 or GRMZM2G066345.
- Phenyl-Pyruvate + L-Alanine -> Pyruvate + L-Phenylalanine in the q. L-phenylalanine pyruvate aminotransferase, encoded by GRMZM2G127308 or GRMZM2G127160 or GRMZM2G127308 or GRMZM2G141810 or GRMZM2G127308 or GRMZM2G066345 or GRMZM2G127160 or GRMZM2G141810 or GRMZM2G127160 or GRMZM2G066345 or GRMZM2G141810 or GRMZM2G066345.
- L-Phenylalanine -> Phenethylamine + CO2 in the q. L-phenylalanine carboxy-lyase (phenylethylamine-forming), encoded by GRMZM2G108514 or GRMZM2G451314 or AC217811.3_FGP002 or GRMZM2G451314 or AC217811.3_FGP003 or AC217811.3_FGP002 or AC217811.3_FGP003.
- H2O + Oxygen + Phenethylamine -> Hydrogen Peroxide + Ammonia + Phenylacetaldehyde in the q. Phenethylamine oxygen oxidoreductase (deaminating), encoded by GRMZM2G147884 or GRMZM2G359298 or GRMZM2G042660 or GRMZM2G145204 or GRMZM2G009114 or GRMZM2G173729 or AC186500.3_FGP001 or GRMZM2G139028 or AC197757.3_FGP003 or GRMZM2G430115 or GRMZM2G473915.
- NADH + H+ + Phenylacetaldehyde -> NAD + Phenylethyl Alcohol in the q. Phenylethylalcohol NAD+ oxidoreductase, encoded by GRMZM2G070279 or GRMZM2G002304 or GRMZM2G070279 or GRMZM2G344911 or GRMZM2G070279 or GRMZM2G445384 or GRMZM2G070279 or GRMZM2G018251 or GRMZM2G070279 or GRMZM2G316789 or GRMZM2G070279 or GRMZM2G374313 or GRMZM2G070279 or GRMZM2G097981 or GRMZM2G070279 or GRMZM2G000586 or GRMZM2G070279 or GRMZM2G403313 or GRMZM2G070279 or GRMZM2G152258 or GRMZM2G070279 or GRMZM2G358051 or GRMZM2G070279 or GRMZM2G135277 or GRMZM2G070279 or GRMZM2G118183 or GRMZM2G070279 or GRMZM2G416110 or GRMZM2G070279 or GRMZM2G099696 or GRMZM2G070279 or GRMZM2G025243 or GRMZM2G070279 or GRMZM2G059361 or GRMZM2G070279 or GRMZM5G853065 or GRMZM2G070279 or GRMZM2G141256 or GRMZM2G070279 or GRMZM2G128577 or GRMZM2G070279 or GRMZM2G308351 or GRMZM2G070279 or GRMZM2G109743 or GRMZM2G070279 or GRMZM2G053958 or GRMZM2G070279 or GRMZM2G147191 or GRMZM2G070279 or GRMZM2G076981 or GRMZM2G070279 or GRMZM2G006119 or GRMZM2G070279 or GRMZM2G025885 or GRMZM2G070279 or GRMZM2G018037 or GRMZM2G070279 or GRMZM2G041694 or GRMZM2G070279 or sca1 or GRMZM2G070279 or gpm720 or GRMZM2G070279 or GRMZM2G043602 or GRMZM2G070279 or GRMZM2G128146 or GRMZM2G070279 or gl8 or GRMZM2G070279 or fdh1 or GRMZM2G070279 or adh2 or GRMZM2G070279 or GRMZM2G047800 or GRMZM2G070279 or GRMZM2G087323 or GRMZM2G070279 or GRMZM2G149272 or GRMZM2G070279 or GRMZM2G005107 or GRMZM2G070279 or GRMZM2G065171 or GRMZM2G070279 or GRMZM2G108338 or GRMZM2G070279 or GRMZM2G351023 or GRMZM2G070279 or GRMZM2G069523 or GRMZM2G070279 or GRMZM2G003692 or GRMZM2G070279 or GRMZM2G308463 or GRMZM2G070279 or GRMZM2G066840 or GRMZM2G070279 or GRMZM2G154007 or GRMZM2G070279 or GRMZM2G397055 or GRMZM2G070279 or GRMZM2G141799 or GRMZM2G070279 or ts2 or GRMZM2G070279 or GRMZM2G464885 or GRMZM2G070279 or GRMZM2G152981 or GRMZM2G070279 or GRMZM2G152975 or GRMZM2G070279 or GRMZM2G115442 or GRMZM2G070279 or adh1 or GRMZM2G070279 or GRMZM2G156739 or GRMZM2G002304 or GRMZM2G344911 or GRMZM2G002304 or GRMZM2G445384 or GRMZM2G002304 or GRMZM2G018251 or GRMZM2G002304 or GRMZM2G316789 or GRMZM2G002304 or GRMZM2G374313 or GRMZM2G002304 or GRMZM2G097981 or GRMZM2G002304 or GRMZM2G000586 or GRMZM2G002304 or GRMZM2G403313 or GRMZM2G002304 or GRMZM2G152258 or GRMZM2G002304 or GRMZM2G358051 or GRMZM2G002304 or GRMZM2G135277 or GRMZM2G002304 or GRMZM2G118183 or GRMZM2G002304 or GRMZM2G416110 or GRMZM2G002304 or GRMZM2G099696 or GRMZM2G002304 or GRMZM2G025243 or GRMZM2G002304 or GRMZM2G059361 or GRMZM2G002304 or GRMZM5G853065 or GRMZM2G002304 or GRMZM2G141256 or GRMZM2G002304 or GRMZM2G128577 or GRMZM2G002304 or GRMZM2G308351 or GRMZM2G002304 or GRMZM2G109743 or GRMZM2G002304 or GRMZM2G053958 or GRMZM2G002304 or GRMZM2G147191 or GRMZM2G002304 or GRMZM2G076981 or GRMZM2G002304 or GRMZM2G006119 or GRMZM2G002304 or GRMZM2G025885 or GRMZM2G002304 or GRMZM2G018037 or GRMZM2G002304 or GRMZM2G041694 or GRMZM2G002304 or sca1 or GRMZM2G002304 or gpm720 or GRMZM2G002304 or GRMZM2G043602 or GRMZM2G002304 or GRMZM2G128146 or GRMZM2G002304 or gl8 or GRMZM2G002304 or fdh1 or GRMZM2G002304 or adh2 or GRMZM2G002304 or GRMZM2G047800 or GRMZM2G002304 or GRMZM2G087323 or GRMZM2G002304 or GRMZM2G149272 or GRMZM2G002304 or GRMZM2G005107 or GRMZM2G002304 or GRMZM2G065171 or GRMZM2G002304 or GRMZM2G108338 or GRMZM2G002304 or GRMZM2G351023 or GRMZM2G002304 or GRMZM2G069523 or GRMZM2G002304 or GRMZM2G003692 or GRMZM2G002304 or GRMZM2G308463 or GRMZM2G002304 or GRMZM2G066840 or GRMZM2G002304 or GRMZM2G154007 or GRMZM2G002304 or GRMZM2G397055 or GRMZM2G002304 or GRMZM2G141799 or GRMZM2G002304 or ts2 or GRMZM2G002304 or GRMZM2G464885 or GRMZM2G002304 or GRMZM2G152981 or GRMZM2G002304 or GRMZM2G152975 or GRMZM2G002304 or GRMZM2G115442 or GRMZM2G002304 or adh1 or GRMZM2G002304 or GRMZM2G156739 or GRMZM2G344911 or GRMZM2G445384 or GRMZM2G344911 or GRMZM2G018251 or GRMZM2G344911 or GRMZM2G316789 or GRMZM2G344911 or GRMZM2G374313 or GRMZM2G344911 or GRMZM2G097981 or GRMZM2G344911 or GRMZM2G000586 or GRMZM2G344911 or GRMZM2G403313 or GRMZM2G344911 or GRMZM2G152258 or GRMZM2G344911 or GRMZM2G358051 or GRMZM2G344911 or GRMZM2G135277 or GRMZM2G344911 or GRMZM2G118183 or GRMZM2G344911 or GRMZM2G416110 or GRMZM2G344911 or GRMZM2G099696 or GRMZM2G344911 or GRMZM2G025243 or GRMZM2G344911 or GRMZM2G059361 or GRMZM2G344911 or GRMZM5G853065 or GRMZM2G344911 or GRMZM2G141256 or GRMZM2G344911 or GRMZM2G128577 or GRMZM2G344911 or GRMZM2G308351 or GRMZM2G344911 or GRMZM2G109743 or GRMZM2G344911 or GRMZM2G053958 or GRMZM2G344911 or GRMZM2G147191 or GRMZM2G344911 or GRMZM2G076981 or GRMZM2G344911 or GRMZM2G006119 or GRMZM2G344911 or GRMZM2G025885 or GRMZM2G344911 or GRMZM2G018037 or GRMZM2G344911 or GRMZM2G041694 or GRMZM2G344911 or sca1 or GRMZM2G344911 or gpm720 or GRMZM2G344911 or GRMZM2G043602 or GRMZM2G344911 or GRMZM2G128146 or GRMZM2G344911 or gl8 or GRMZM2G344911 or fdh1 or GRMZM2G344911 or adh2 or GRMZM2G344911 or GRMZM2G047800 or GRMZM2G344911 or GRMZM2G087323 or GRMZM2G344911 or GRMZM2G149272 or GRMZM2G344911 or GRMZM2G005107 or GRMZM2G344911 or GRMZM2G065171 or GRMZM2G344911 or GRMZM2G108338 or GRMZM2G344911 or GRMZM2G351023 or GRMZM2G344911 or GRMZM2G069523 or GRMZM2G344911 or GRMZM2G003692 or GRMZM2G344911 or GRMZM2G308463 or GRMZM2G344911 or GRMZM2G066840 or GRMZM2G344911 or GRMZM2G154007 or GRMZM2G344911 or GRMZM2G397055 or GRMZM2G344911 or GRMZM2G141799 or GRMZM2G344911 or ts2 or GRMZM2G344911 or GRMZM2G464885 or GRMZM2G344911 or GRMZM2G152981 or GRMZM2G344911 or GRMZM2G152975 or GRMZM2G344911 or GRMZM2G115442 or GRMZM2G344911 or adh1 or GRMZM2G344911 or GRMZM2G156739 or GRMZM2G445384 or GRMZM2G018251 or GRMZM2G445384 or GRMZM2G316789 or GRMZM2G445384 or GRMZM2G374313 or GRMZM2G445384 or GRMZM2G097981 or GRMZM2G445384 or GRMZM2G000586 or GRMZM2G445384 or GRMZM2G403313 or GRMZM2G445384 or GRMZM2G152258 or GRMZM2G445384 or GRMZM2G358051 or GRMZM2G445384 or GRMZM2G135277 or GRMZM2G445384 or GRMZM2G118183 or GRMZM2G445384 or GRMZM2G416110 or GRMZM2G445384 or GRMZM2G099696 or GRMZM2G445384 or GRMZM2G025243 or GRMZM2G445384 or GRMZM2G059361 or GRMZM2G445384 or GRMZM5G853065 or GRMZM2G445384 or GRMZM2G141256 or GRMZM2G445384 or GRMZM2G128577 or GRMZM2G445384 or GRMZM2G308351 or GRMZM2G445384 or GRMZM2G109743 or GRMZM2G445384 or GRMZM2G053958 or GRMZM2G445384 or GRMZM2G147191 or GRMZM2G445384 or GRMZM2G076981 or GRMZM2G445384 or GRMZM2G006119 or GRMZM2G445384 or GRMZM2G025885 or GRMZM2G445384 or GRMZM2G018037 or GRMZM2G445384 or GRMZM2G041694 or GRMZM2G445384 or sca1 or GRMZM2G445384 or gpm720 or GRMZM2G445384 or GRMZM2G043602 or GRMZM2G445384 or GRMZM2G128146 or GRMZM2G445384 or gl8 or GRMZM2G445384 or fdh1 or GRMZM2G445384 or adh2 or GRMZM2G445384 or GRMZM2G047800 or GRMZM2G445384 or GRMZM2G087323 or GRMZM2G445384 or GRMZM2G149272 or GRMZM2G445384 or GRMZM2G005107 or GRMZM2G445384 or GRMZM2G065171 or GRMZM2G445384 or GRMZM2G108338 or GRMZM2G445384 or GRMZM2G351023 or GRMZM2G445384 or GRMZM2G069523 or GRMZM2G445384 or GRMZM2G003692 or GRMZM2G445384 or GRMZM2G308463 or GRMZM2G445384 or GRMZM2G066840 or GRMZM2G445384 or GRMZM2G154007 or GRMZM2G445384 or GRMZM2G397055 or GRMZM2G445384 or GRMZM2G141799 or GRMZM2G445384 or ts2 or GRMZM2G445384 or GRMZM2G464885 or GRMZM2G445384 or GRMZM2G152981 or GRMZM2G445384 or GRMZM2G152975 or GRMZM2G445384 or GRMZM2G115442 or GRMZM2G445384 or adh1 or GRMZM2G445384 or GRMZM2G156739 or GRMZM2G018251 or GRMZM2G316789 or GRMZM2G018251 or GRMZM2G374313 or GRMZM2G018251 or GRMZM2G097981 or GRMZM2G018251 or GRMZM2G000586 or GRMZM2G018251 or GRMZM2G403313 or GRMZM2G018251 or GRMZM2G152258 or GRMZM2G018251 or GRMZM2G358051 or GRMZM2G018251 or GRMZM2G135277 or GRMZM2G018251 or GRMZM2G118183 or GRMZM2G018251 or GRMZM2G416110 or GRMZM2G018251 or GRMZM2G099696 or GRMZM2G018251 or GRMZM2G025243 or GRMZM2G018251 or GRMZM2G059361 or GRMZM2G018251 or GRMZM5G853065 or GRMZM2G018251 or GRMZM2G141256 or GRMZM2G018251 or GRMZM2G128577 or GRMZM2G018251 or GRMZM2G308351 or GRMZM2G018251 or GRMZM2G109743 or GRMZM2G018251 or GRMZM2G053958 or GRMZM2G018251 or GRMZM2G147191 or GRMZM2G018251 or GRMZM2G076981 or GRMZM2G018251 or GRMZM2G006119 or GRMZM2G018251 or GRMZM2G025885 or GRMZM2G018251 or GRMZM2G018037 or GRMZM2G018251 or GRMZM2G041694 or GRMZM2G018251 or sca1 or GRMZM2G018251 or gpm720 or GRMZM2G018251 or GRMZM2G043602 or GRMZM2G018251 or GRMZM2G128146 or GRMZM2G018251 or gl8 or GRMZM2G018251 or fdh1 or GRMZM2G018251 or adh2 or GRMZM2G018251 or GRMZM2G047800 or GRMZM2G018251 or GRMZM2G087323 or GRMZM2G018251 or GRMZM2G149272 or GRMZM2G018251 or GRMZM2G005107 or GRMZM2G018251 or GRMZM2G065171 or GRMZM2G018251 or GRMZM2G108338 or GRMZM2G018251 or GRMZM2G351023 or GRMZM2G018251 or GRMZM2G069523 or GRMZM2G018251 or GRMZM2G003692 or GRMZM2G018251 or GRMZM2G308463 or GRMZM2G018251 or GRMZM2G066840 or GRMZM2G018251 or GRMZM2G154007 or GRMZM2G018251 or GRMZM2G397055 or GRMZM2G018251 or GRMZM2G141799 or GRMZM2G018251 or ts2 or GRMZM2G018251 or GRMZM2G464885 or GRMZM2G018251 or GRMZM2G152981 or GRMZM2G018251 or GRMZM2G152975 or GRMZM2G018251 or GRMZM2G115442 or GRMZM2G018251 or adh1 or GRMZM2G018251 or GRMZM2G156739 or GRMZM2G316789 or GRMZM2G374313 or GRMZM2G316789 or GRMZM2G097981 or GRMZM2G316789 or GRMZM2G000586 or GRMZM2G316789 or GRMZM2G403313 or GRMZM2G316789 or GRMZM2G152258 or GRMZM2G316789 or GRMZM2G358051 or GRMZM2G316789 or GRMZM2G135277 or GRMZM2G316789 or GRMZM2G118183 or GRMZM2G316789 or GRMZM2G416110 or GRMZM2G316789 or GRMZM2G099696 or GRMZM2G316789 or GRMZM2G025243 or GRMZM2G316789 or GRMZM2G059361 or GRMZM2G316789 or GRMZM5G853065 or GRMZM2G316789 or GRMZM2G141256 or GRMZM2G316789 or GRMZM2G128577 or GRMZM2G316789 or GRMZM2G308351 or GRMZM2G316789 or GRMZM2G109743 or GRMZM2G316789 or GRMZM2G053958 or GRMZM2G316789 or GRMZM2G147191 or GRMZM2G316789 or GRMZM2G076981 or GRMZM2G316789 or GRMZM2G006119 or GRMZM2G316789 or GRMZM2G025885 or GRMZM2G316789 or GRMZM2G018037 or GRMZM2G316789 or GRMZM2G041694 or GRMZM2G316789 or sca1 or GRMZM2G316789 or gpm720 or GRMZM2G316789 or GRMZM2G043602 or GRMZM2G316789 or GRMZM2G128146 or GRMZM2G316789 or gl8 or GRMZM2G316789 or fdh1 or GRMZM2G316789 or adh2 or GRMZM2G316789 or GRMZM2G047800 or GRMZM2G316789 or GRMZM2G087323 or GRMZM2G316789 or GRMZM2G149272 or GRMZM2G316789 or GRMZM2G005107 or GRMZM2G316789 or GRMZM2G065171 or GRMZM2G316789 or GRMZM2G108338 or GRMZM2G316789 or GRMZM2G351023 or GRMZM2G316789 or GRMZM2G069523 or GRMZM2G316789 or GRMZM2G003692 or GRMZM2G316789 or GRMZM2G308463 or GRMZM2G316789 or GRMZM2G066840 or GRMZM2G316789 or GRMZM2G154007 or GRMZM2G316789 or GRMZM2G397055 or GRMZM2G316789 or GRMZM2G141799 or GRMZM2G316789 or ts2 or GRMZM2G316789 or GRMZM2G464885 or GRMZM2G316789 or GRMZM2G152981 or GRMZM2G316789 or GRMZM2G152975 or GRMZM2G316789 or GRMZM2G115442 or GRMZM2G316789 or adh1 or GRMZM2G316789 or GRMZM2G156739 or GRMZM2G374313 or GRMZM2G097981 or GRMZM2G374313 or GRMZM2G000586 or GRMZM2G374313 or GRMZM2G403313 or GRMZM2G374313 or GRMZM2G152258 or GRMZM2G374313 or GRMZM2G358051 or GRMZM2G374313 or GRMZM2G135277 or GRMZM2G374313 or GRMZM2G118183 or GRMZM2G374313 or GRMZM2G416110 or GRMZM2G374313 or GRMZM2G099696 or GRMZM2G374313 or GRMZM2G025243 or GRMZM2G374313 or GRMZM2G059361 or GRMZM2G374313 or GRMZM5G853065 or GRMZM2G374313 or GRMZM2G141256 or GRMZM2G374313 or GRMZM2G128577 or GRMZM2G374313 or GRMZM2G308351 or GRMZM2G374313 or GRMZM2G109743 or GRMZM2G374313 or GRMZM2G053958 or GRMZM2G374313 or GRMZM2G147191 or GRMZM2G374313 or GRMZM2G076981 or GRMZM2G374313 or GRMZM2G006119 or GRMZM2G374313 or GRMZM2G025885 or GRMZM2G374313 or GRMZM2G018037 or GRMZM2G374313 or GRMZM2G041694 or GRMZM2G374313 or sca1 or GRMZM2G374313 or gpm720 or GRMZM2G374313 or GRMZM2G043602 or GRMZM2G374313 or GRMZM2G128146 or GRMZM2G374313 or gl8 or GRMZM2G374313 or fdh1 or GRMZM2G374313 or adh2 or GRMZM2G374313 or GRMZM2G047800 or GRMZM2G374313 or GRMZM2G087323 or GRMZM2G374313 or GRMZM2G149272 or GRMZM2G374313 or GRMZM2G005107 or GRMZM2G374313 or GRMZM2G065171 or GRMZM2G374313 or GRMZM2G108338 or GRMZM2G374313 or GRMZM2G351023 or GRMZM2G374313 or GRMZM2G069523 or GRMZM2G374313 or GRMZM2G003692 or GRMZM2G374313 or GRMZM2G308463 or GRMZM2G374313 or GRMZM2G066840 or GRMZM2G374313 or GRMZM2G154007 or GRMZM2G374313 or GRMZM2G397055 or GRMZM2G374313 or GRMZM2G141799 or GRMZM2G374313 or ts2 or GRMZM2G374313 or GRMZM2G464885 or GRMZM2G374313 or GRMZM2G152981 or GRMZM2G374313 or GRMZM2G152975 or GRMZM2G374313 or GRMZM2G115442 or GRMZM2G374313 or adh1 or GRMZM2G374313 or GRMZM2G156739 or GRMZM2G097981 or GRMZM2G000586 or GRMZM2G097981 or GRMZM2G403313 or GRMZM2G097981 or GRMZM2G152258 or GRMZM2G097981 or GRMZM2G358051 or GRMZM2G097981 or GRMZM2G135277 or GRMZM2G097981 or GRMZM2G118183 or GRMZM2G097981 or GRMZM2G416110 or GRMZM2G097981 or GRMZM2G099696 or GRMZM2G097981 or GRMZM2G025243 or GRMZM2G097981 or GRMZM2G059361 or GRMZM2G097981 or GRMZM5G853065 or GRMZM2G097981 or GRMZM2G141256 or GRMZM2G097981 or GRMZM2G128577 or GRMZM2G097981 or GRMZM2G308351 or GRMZM2G097981 or GRMZM2G109743 or GRMZM2G097981 or GRMZM2G053958 or GRMZM2G097981 or GRMZM2G147191 or GRMZM2G097981 or GRMZM2G076981 or GRMZM2G097981 or GRMZM2G006119 or GRMZM2G097981 or GRMZM2G025885 or GRMZM2G097981 or GRMZM2G018037 or GRMZM2G097981 or GRMZM2G041694 or GRMZM2G097981 or sca1 or GRMZM2G097981 or gpm720 or GRMZM2G097981 or GRMZM2G043602 or GRMZM2G097981 or GRMZM2G128146 or GRMZM2G097981 or gl8 or GRMZM2G097981 or fdh1 or GRMZM2G097981 or adh2 or GRMZM2G097981 or GRMZM2G047800 or GRMZM2G097981 or GRMZM2G087323 or GRMZM2G097981 or GRMZM2G149272 or GRMZM2G097981 or GRMZM2G005107 or GRMZM2G097981 or GRMZM2G065171 or GRMZM2G097981 or GRMZM2G108338 or GRMZM2G097981 or GRMZM2G351023 or GRMZM2G097981 or GRMZM2G069523 or GRMZM2G097981 or GRMZM2G003692 or GRMZM2G097981 or GRMZM2G308463 or GRMZM2G097981 or GRMZM2G066840 or GRMZM2G097981 or GRMZM2G154007 or GRMZM2G097981 or GRMZM2G397055 or GRMZM2G097981 or GRMZM2G141799 or GRMZM2G097981 or ts2 or GRMZM2G097981 or GRMZM2G464885 or GRMZM2G097981 or GRMZM2G152981 or GRMZM2G097981 or GRMZM2G152975 or GRMZM2G097981 or GRMZM2G115442 or GRMZM2G097981 or adh1 or GRMZM2G097981 or GRMZM2G156739 or GRMZM2G000586 or GRMZM2G403313 or GRMZM2G000586 or GRMZM2G152258 or GRMZM2G000586 or GRMZM2G358051 or GRMZM2G000586 or GRMZM2G135277 or GRMZM2G000586 or GRMZM2G118183 or GRMZM2G000586 or GRMZM2G416110 or GRMZM2G000586 or GRMZM2G099696 or GRMZM2G000586 or GRMZM2G025243 or GRMZM2G000586 or GRMZM2G059361 or GRMZM2G000586 or GRMZM5G853065 or GRMZM2G000586 or GRMZM2G141256 or GRMZM2G000586 or GRMZM2G128577 or GRMZM2G000586 or GRMZM2G308351 or GRMZM2G000586 or GRMZM2G109743 or GRMZM2G000586 or GRMZM2G053958 or GRMZM2G000586 or GRMZM2G147191 or GRMZM2G000586 or GRMZM2G076981 or GRMZM2G000586 or GRMZM2G006119 or GRMZM2G000586 or GRMZM2G025885 or GRMZM2G000586 or GRMZM2G018037 or GRMZM2G000586 or GRMZM2G041694 or GRMZM2G000586 or sca1 or GRMZM2G000586 or gpm720 or GRMZM2G000586 or GRMZM2G043602 or GRMZM2G000586 or GRMZM2G128146 or GRMZM2G000586 or gl8 or GRMZM2G000586 or fdh1 or GRMZM2G000586 or adh2 or GRMZM2G000586 or GRMZM2G047800 or GRMZM2G000586 or GRMZM2G087323 or GRMZM2G000586 or GRMZM2G149272 or GRMZM2G000586 or GRMZM2G005107 or GRMZM2G000586 or GRMZM2G065171 or GRMZM2G000586 or GRMZM2G108338 or GRMZM2G000586 or GRMZM2G351023 or GRMZM2G000586 or GRMZM2G069523 or GRMZM2G000586 or GRMZM2G003692 or GRMZM2G000586 or GRMZM2G308463 or GRMZM2G000586 or GRMZM2G066840 or GRMZM2G000586 or GRMZM2G154007 or GRMZM2G000586 or GRMZM2G397055 or GRMZM2G000586 or GRMZM2G141799 or GRMZM2G000586 or ts2 or GRMZM2G000586 or GRMZM2G464885 or GRMZM2G000586 or GRMZM2G152981 or GRMZM2G000586 or GRMZM2G152975 or GRMZM2G000586 or GRMZM2G115442 or GRMZM2G000586 or adh1 or GRMZM2G000586 or GRMZM2G156739 or GRMZM2G403313 or GRMZM2G152258 or GRMZM2G403313 or GRMZM2G358051 or GRMZM2G403313 or GRMZM2G135277 or GRMZM2G403313 or GRMZM2G118183 or GRMZM2G403313 or GRMZM2G416110 or GRMZM2G403313 or GRMZM2G099696 or GRMZM2G403313 or GRMZM2G025243 or GRMZM2G403313 or GRMZM2G059361 or GRMZM2G403313 or GRMZM5G853065 or GRMZM2G403313 or GRMZM2G141256 or GRMZM2G403313 or GRMZM2G128577 or GRMZM2G403313 or GRMZM2G308351 or GRMZM2G403313 or GRMZM2G109743 or GRMZM2G403313 or GRMZM2G053958 or GRMZM2G403313 or GRMZM2G147191 or GRMZM2G403313 or GRMZM2G076981 or GRMZM2G403313 or GRMZM2G006119 or GRMZM2G403313 or GRMZM2G025885 or GRMZM2G403313 or GRMZM2G018037 or GRMZM2G403313 or GRMZM2G041694 or GRMZM2G403313 or sca1 or GRMZM2G403313 or gpm720 or GRMZM2G403313 or GRMZM2G043602 or GRMZM2G403313 or GRMZM2G128146 or GRMZM2G403313 or gl8 or GRMZM2G403313 or fdh1 or GRMZM2G403313 or adh2 or GRMZM2G403313 or GRMZM2G047800 or GRMZM2G403313 or GRMZM2G087323 or GRMZM2G403313 or GRMZM2G149272 or GRMZM2G403313 or GRMZM2G005107 or GRMZM2G403313 or GRMZM2G065171 or GRMZM2G403313 or GRMZM2G108338 or GRMZM2G403313 or GRMZM2G351023 or GRMZM2G403313 or GRMZM2G069523 or GRMZM2G403313 or GRMZM2G003692 or GRMZM2G403313 or GRMZM2G308463 or GRMZM2G403313 or GRMZM2G066840 or GRMZM2G403313 or GRMZM2G154007 or GRMZM2G403313 or GRMZM2G397055 or GRMZM2G403313 or GRMZM2G141799 or GRMZM2G403313 or ts2 or GRMZM2G403313 or GRMZM2G464885 or GRMZM2G403313 or GRMZM2G152981 or GRMZM2G403313 or GRMZM2G152975 or GRMZM2G403313 or GRMZM2G115442 or GRMZM2G403313 or adh1 or GRMZM2G403313 or GRMZM2G156739 or GRMZM2G152258 or GRMZM2G358051 or GRMZM2G152258 or GRMZM2G135277 or GRMZM2G152258 or GRMZM2G118183 or GRMZM2G152258 or GRMZM2G416110 or GRMZM2G152258 or GRMZM2G099696 or GRMZM2G152258 or GRMZM2G025243 or GRMZM2G152258 or GRMZM2G059361 or GRMZM2G152258 or GRMZM5G853065 or GRMZM2G152258 or GRMZM2G141256 or GRMZM2G152258 or GRMZM2G128577 or GRMZM2G152258 or GRMZM2G308351 or GRMZM2G152258 or GRMZM2G109743 or GRMZM2G152258 or GRMZM2G053958 or GRMZM2G152258 or GRMZM2G147191 or GRMZM2G152258 or GRMZM2G076981 or GRMZM2G152258 or GRMZM2G006119 or GRMZM2G152258 or GRMZM2G025885 or GRMZM2G152258 or GRMZM2G018037 or GRMZM2G152258 or GRMZM2G041694 or GRMZM2G152258 or sca1 or GRMZM2G152258 or gpm720 or GRMZM2G152258 or GRMZM2G043602 or GRMZM2G152258 or GRMZM2G128146 or GRMZM2G152258 or gl8 or GRMZM2G152258 or fdh1 or GRMZM2G152258 or adh2 or GRMZM2G152258 or GRMZM2G047800 or GRMZM2G152258 or GRMZM2G087323 or GRMZM2G152258 or GRMZM2G149272 or GRMZM2G152258 or GRMZM2G005107 or GRMZM2G152258 or GRMZM2G065171 or GRMZM2G152258 or GRMZM2G108338 or GRMZM2G152258 or GRMZM2G351023 or GRMZM2G152258 or GRMZM2G069523 or GRMZM2G152258 or GRMZM2G003692 or GRMZM2G152258 or GRMZM2G308463 or GRMZM2G152258 or GRMZM2G066840 or GRMZM2G152258 or GRMZM2G154007 or GRMZM2G152258 or GRMZM2G397055 or GRMZM2G152258 or GRMZM2G141799 or GRMZM2G152258 or ts2 or GRMZM2G152258 or GRMZM2G464885 or GRMZM2G152258 or GRMZM2G152981 or GRMZM2G152258 or GRMZM2G152975 or GRMZM2G152258 or GRMZM2G115442 or GRMZM2G152258 or adh1 or GRMZM2G152258 or GRMZM2G156739 or GRMZM2G358051 or GRMZM2G135277 or GRMZM2G358051 or GRMZM2G118183 or GRMZM2G358051 or GRMZM2G416110 or GRMZM2G358051 or GRMZM2G099696 or GRMZM2G358051 or GRMZM2G025243 or GRMZM2G358051 or GRMZM2G059361 or GRMZM2G358051 or GRMZM5G853065 or GRMZM2G358051 or GRMZM2G141256 or GRMZM2G358051 or GRMZM2G128577 or GRMZM2G358051 or GRMZM2G308351 or GRMZM2G358051 or GRMZM2G109743 or GRMZM2G358051 or GRMZM2G053958 or GRMZM2G358051 or GRMZM2G147191 or GRMZM2G358051 or GRMZM2G076981 or GRMZM2G358051 or GRMZM2G006119 or GRMZM2G358051 or GRMZM2G025885 or GRMZM2G358051 or GRMZM2G018037 or GRMZM2G358051 or GRMZM2G041694 or GRMZM2G358051 or sca1 or GRMZM2G358051 or gpm720 or GRMZM2G358051 or GRMZM2G043602 or GRMZM2G358051 or GRMZM2G128146 or GRMZM2G358051 or gl8 or GRMZM2G358051 or fdh1 or GRMZM2G358051 or adh2 or GRMZM2G358051 or GRMZM2G047800 or GRMZM2G358051 or GRMZM2G087323 or GRMZM2G358051 or GRMZM2G149272 or GRMZM2G358051 or GRMZM2G005107 or GRMZM2G358051 or GRMZM2G065171 or GRMZM2G358051 or GRMZM2G108338 or GRMZM2G358051 or GRMZM2G351023 or GRMZM2G358051 or GRMZM2G069523 or GRMZM2G358051 or GRMZM2G003692 or GRMZM2G358051 or GRMZM2G308463 or GRMZM2G358051 or GRMZM2G066840 or GRMZM2G358051 or GRMZM2G154007 or GRMZM2G358051 or GRMZM2G397055 or GRMZM2G358051 or GRMZM2G141799 or GRMZM2G358051 or ts2 or GRMZM2G358051 or GRMZM2G464885 or GRMZM2G358051 or GRMZM2G152981 or GRMZM2G358051 or GRMZM2G152975 or GRMZM2G358051 or GRMZM2G115442 or GRMZM2G358051 or adh1 or GRMZM2G358051 or GRMZM2G156739 or GRMZM2G135277 or GRMZM2G118183 or GRMZM2G135277 or GRMZM2G416110 or GRMZM2G135277 or GRMZM2G099696 or GRMZM2G135277 or GRMZM2G025243 or GRMZM2G135277 or GRMZM2G059361 or GRMZM2G135277 or GRMZM5G853065 or GRMZM2G135277 or GRMZM2G141256 or GRMZM2G135277 or GRMZM2G128577 or GRMZM2G135277 or GRMZM2G308351 or GRMZM2G135277 or GRMZM2G109743 or GRMZM2G135277 or GRMZM2G053958 or GRMZM2G135277 or GRMZM2G147191 or GRMZM2G135277 or GRMZM2G076981 or GRMZM2G135277 or GRMZM2G006119 or GRMZM2G135277 or GRMZM2G025885 or GRMZM2G135277 or GRMZM2G018037 or GRMZM2G135277 or GRMZM2G041694 or GRMZM2G135277 or sca1 or GRMZM2G135277 or gpm720 or GRMZM2G135277 or GRMZM2G043602 or GRMZM2G135277 or GRMZM2G128146 or GRMZM2G135277 or gl8 or GRMZM2G135277 or fdh1 or GRMZM2G135277 or adh2 or GRMZM2G135277 or GRMZM2G047800 or GRMZM2G135277 or GRMZM2G087323 or GRMZM2G135277 or GRMZM2G149272 or GRMZM2G135277 or GRMZM2G005107 or GRMZM2G135277 or GRMZM2G065171 or GRMZM2G135277 or GRMZM2G108338 or GRMZM2G135277 or GRMZM2G351023 or GRMZM2G135277 or GRMZM2G069523 or GRMZM2G135277 or GRMZM2G003692 or GRMZM2G135277 or GRMZM2G308463 or GRMZM2G135277 or GRMZM2G066840 or GRMZM2G135277 or GRMZM2G154007 or GRMZM2G135277 or GRMZM2G397055 or GRMZM2G135277 or GRMZM2G141799 or GRMZM2G135277 or ts2 or GRMZM2G135277 or GRMZM2G464885 or GRMZM2G135277 or GRMZM2G152981 or GRMZM2G135277 or GRMZM2G152975 or GRMZM2G135277 or GRMZM2G115442 or GRMZM2G135277 or adh1 or GRMZM2G135277 or GRMZM2G156739 or GRMZM2G118183 or GRMZM2G416110 or GRMZM2G118183 or GRMZM2G099696 or GRMZM2G118183 or GRMZM2G025243 or GRMZM2G118183 or GRMZM2G059361 or GRMZM2G118183 or GRMZM5G853065 or GRMZM2G118183 or GRMZM2G141256 or GRMZM2G118183 or GRMZM2G128577 or GRMZM2G118183 or GRMZM2G308351 or GRMZM2G118183 or GRMZM2G109743 or GRMZM2G118183 or GRMZM2G053958 or GRMZM2G118183 or GRMZM2G147191 or GRMZM2G118183 or GRMZM2G076981 or GRMZM2G118183 or GRMZM2G006119 or GRMZM2G118183 or GRMZM2G025885 or GRMZM2G118183 or GRMZM2G018037 or GRMZM2G118183 or GRMZM2G041694 or GRMZM2G118183 or sca1 or GRMZM2G118183 or gpm720 or GRMZM2G118183 or GRMZM2G043602 or GRMZM2G118183 or GRMZM2G128146 or GRMZM2G118183 or gl8 or GRMZM2G118183 or fdh1 or GRMZM2G118183 or adh2 or GRMZM2G118183 or GRMZM2G047800 or GRMZM2G118183 or GRMZM2G087323 or GRMZM2G118183 or GRMZM2G149272 or GRMZM2G118183 or GRMZM2G005107 or GRMZM2G118183 or GRMZM2G065171 or GRMZM2G118183 or GRMZM2G108338 or GRMZM2G118183 or GRMZM2G351023 or GRMZM2G118183 or GRMZM2G069523 or GRMZM2G118183 or GRMZM2G003692 or GRMZM2G118183 or GRMZM2G308463 or GRMZM2G118183 or GRMZM2G066840 or GRMZM2G118183 or GRMZM2G154007 or GRMZM2G118183 or GRMZM2G397055 or GRMZM2G118183 or GRMZM2G141799 or GRMZM2G118183 or ts2 or GRMZM2G118183 or GRMZM2G464885 or GRMZM2G118183 or GRMZM2G152981 or GRMZM2G118183 or GRMZM2G152975 or GRMZM2G118183 or GRMZM2G115442 or GRMZM2G118183 or adh1 or GRMZM2G118183 or GRMZM2G156739 or GRMZM2G416110 or GRMZM2G099696 or GRMZM2G416110 or GRMZM2G025243 or GRMZM2G416110 or GRMZM2G059361 or GRMZM2G416110 or GRMZM5G853065 or GRMZM2G416110 or GRMZM2G141256 or GRMZM2G416110 or GRMZM2G128577 or GRMZM2G416110 or GRMZM2G308351 or GRMZM2G416110 or GRMZM2G109743 or GRMZM2G416110 or GRMZM2G053958 or GRMZM2G416110 or GRMZM2G147191 or GRMZM2G416110 or GRMZM2G076981 or GRMZM2G416110 or GRMZM2G006119 or GRMZM2G416110 or GRMZM2G025885 or GRMZM2G416110 or GRMZM2G018037 or GRMZM2G416110 or GRMZM2G041694 or GRMZM2G416110 or sca1 or GRMZM2G416110 or gpm720 or GRMZM2G416110 or GRMZM2G043602 or GRMZM2G416110 or GRMZM2G128146 or GRMZM2G416110 or gl8 or GRMZM2G416110 or fdh1 or GRMZM2G416110 or adh2 or GRMZM2G416110 or GRMZM2G047800 or GRMZM2G416110 or GRMZM2G087323 or GRMZM2G416110 or GRMZM2G149272 or GRMZM2G416110 or GRMZM2G005107 or GRMZM2G416110 or GRMZM2G065171 or GRMZM2G416110 or GRMZM2G108338 or GRMZM2G416110 or GRMZM2G351023 or GRMZM2G416110 or GRMZM2G069523 or GRMZM2G416110 or GRMZM2G003692 or GRMZM2G416110 or GRMZM2G308463 or GRMZM2G416110 or GRMZM2G066840 or GRMZM2G416110 or GRMZM2G154007 or GRMZM2G416110 or GRMZM2G397055 or GRMZM2G416110 or GRMZM2G141799 or GRMZM2G416110 or ts2 or GRMZM2G416110 or GRMZM2G464885 or GRMZM2G416110 or GRMZM2G152981 or GRMZM2G416110 or GRMZM2G152975 or GRMZM2G416110 or GRMZM2G115442 or GRMZM2G416110 or adh1 or GRMZM2G416110 or GRMZM2G156739 or GRMZM2G099696 or GRMZM2G025243 or GRMZM2G099696 or GRMZM2G059361 or GRMZM2G099696 or GRMZM5G853065 or GRMZM2G099696 or GRMZM2G141256 or GRMZM2G099696 or GRMZM2G128577 or GRMZM2G099696 or GRMZM2G308351 or GRMZM2G099696 or GRMZM2G109743 or GRMZM2G099696 or GRMZM2G053958 or GRMZM2G099696 or GRMZM2G147191 or GRMZM2G099696 or GRMZM2G076981 or GRMZM2G099696 or GRMZM2G006119 or GRMZM2G099696 or GRMZM2G025885 or GRMZM2G099696 or GRMZM2G018037 or GRMZM2G099696 or GRMZM2G041694 or GRMZM2G099696 or sca1 or GRMZM2G099696 or gpm720 or GRMZM2G099696 or GRMZM2G043602 or GRMZM2G099696 or GRMZM2G128146 or GRMZM2G099696 or gl8 or GRMZM2G099696 or fdh1 or GRMZM2G099696 or adh2 or GRMZM2G099696 or GRMZM2G047800 or GRMZM2G099696 or GRMZM2G087323 or GRMZM2G099696 or GRMZM2G149272 or GRMZM2G099696 or GRMZM2G005107 or GRMZM2G099696 or GRMZM2G065171 or GRMZM2G099696 or GRMZM2G108338 or GRMZM2G099696 or GRMZM2G351023 or GRMZM2G099696 or GRMZM2G069523 or GRMZM2G099696 or GRMZM2G003692 or GRMZM2G099696 or GRMZM2G308463 or GRMZM2G099696 or GRMZM2G066840 or GRMZM2G099696 or GRMZM2G154007 or GRMZM2G099696 or GRMZM2G397055 or GRMZM2G099696 or GRMZM2G141799 or GRMZM2G099696 or ts2 or GRMZM2G099696 or GRMZM2G464885 or GRMZM2G099696 or GRMZM2G152981 or GRMZM2G099696 or GRMZM2G152975 or GRMZM2G099696 or GRMZM2G115442 or GRMZM2G099696 or adh1 or GRMZM2G099696 or GRMZM2G156739 or GRMZM2G025243 or GRMZM2G059361 or GRMZM2G025243 or GRMZM5G853065 or GRMZM2G025243 or GRMZM2G141256 or GRMZM2G025243 or GRMZM2G128577 or GRMZM2G025243 or GRMZM2G308351 or GRMZM2G025243 or GRMZM2G109743 or GRMZM2G025243 or GRMZM2G053958 or GRMZM2G025243 or GRMZM2G147191 or GRMZM2G025243 or GRMZM2G076981 or GRMZM2G025243 or GRMZM2G006119 or GRMZM2G025243 or GRMZM2G025885 or GRMZM2G025243 or GRMZM2G018037 or GRMZM2G025243 or GRMZM2G041694 or GRMZM2G025243 or sca1 or GRMZM2G025243 or gpm720 or GRMZM2G025243 or GRMZM2G043602 or GRMZM2G025243 or GRMZM2G128146 or GRMZM2G025243 or gl8 or GRMZM2G025243 or fdh1 or GRMZM2G025243 or adh2 or GRMZM2G025243 or GRMZM2G047800 or GRMZM2G025243 or GRMZM2G087323 or GRMZM2G025243 or GRMZM2G149272 or GRMZM2G025243 or GRMZM2G005107 or GRMZM2G025243 or GRMZM2G065171 or GRMZM2G025243 or GRMZM2G108338 or GRMZM2G025243 or GRMZM2G351023 or GRMZM2G025243 or GRMZM2G069523 or GRMZM2G025243 or GRMZM2G003692 or GRMZM2G025243 or GRMZM2G308463 or GRMZM2G025243 or GRMZM2G066840 or GRMZM2G025243 or GRMZM2G154007 or GRMZM2G025243 or GRMZM2G397055 or GRMZM2G025243 or GRMZM2G141799 or GRMZM2G025243 or ts2 or GRMZM2G025243 or GRMZM2G464885 or GRMZM2G025243 or GRMZM2G152981 or GRMZM2G025243 or GRMZM2G152975 or GRMZM2G025243 or GRMZM2G115442 or GRMZM2G025243 or adh1 or GRMZM2G025243 or GRMZM2G156739 or GRMZM2G059361 or GRMZM5G853065 or GRMZM2G059361 or GRMZM2G141256 or GRMZM2G059361 or GRMZM2G128577 or GRMZM2G059361 or GRMZM2G308351 or GRMZM2G059361 or GRMZM2G109743 or GRMZM2G059361 or GRMZM2G053958 or GRMZM2G059361 or GRMZM2G147191 or GRMZM2G059361 or GRMZM2G076981 or GRMZM2G059361 or GRMZM2G006119 or GRMZM2G059361 or GRMZM2G025885 or GRMZM2G059361 or GRMZM2G018037 or GRMZM2G059361 or GRMZM2G041694 or GRMZM2G059361 or sca1 or GRMZM2G059361 or gpm720 or GRMZM2G059361 or GRMZM2G043602 or GRMZM2G059361 or GRMZM2G128146 or GRMZM2G059361 or gl8 or GRMZM2G059361 or fdh1 or GRMZM2G059361 or adh2 or GRMZM2G059361 or GRMZM2G047800 or GRMZM2G059361 or GRMZM2G087323 or GRMZM2G059361 or GRMZM2G149272 or GRMZM2G059361 or GRMZM2G005107 or GRMZM2G059361 or GRMZM2G065171 or GRMZM2G059361 or GRMZM2G108338 or GRMZM2G059361 or GRMZM2G351023 or GRMZM2G059361 or GRMZM2G069523 or GRMZM2G059361 or GRMZM2G003692 or GRMZM2G059361 or GRMZM2G308463 or GRMZM2G059361 or GRMZM2G066840 or GRMZM2G059361 or GRMZM2G154007 or GRMZM2G059361 or GRMZM2G397055 or GRMZM2G059361 or GRMZM2G141799 or GRMZM2G059361 or ts2 or GRMZM2G059361 or GRMZM2G464885 or GRMZM2G059361 or GRMZM2G152981 or GRMZM2G059361 or GRMZM2G152975 or GRMZM2G059361 or GRMZM2G115442 or GRMZM2G059361 or adh1 or GRMZM2G059361 or GRMZM2G156739 or GRMZM5G853065 or GRMZM2G141256 or GRMZM5G853065 or GRMZM2G128577 or GRMZM5G853065 or GRMZM2G308351 or GRMZM5G853065 or GRMZM2G109743 or GRMZM5G853065 or GRMZM2G053958 or GRMZM5G853065 or GRMZM2G147191 or GRMZM5G853065 or GRMZM2G076981 or GRMZM5G853065 or GRMZM2G006119 or GRMZM5G853065 or GRMZM2G025885 or GRMZM5G853065 or GRMZM2G018037 or GRMZM5G853065 or GRMZM2G041694 or GRMZM5G853065 or sca1 or GRMZM5G853065 or gpm720 or GRMZM5G853065 or GRMZM2G043602 or GRMZM5G853065 or GRMZM2G128146 or GRMZM5G853065 or gl8 or GRMZM5G853065 or fdh1 or GRMZM5G853065 or adh2 or GRMZM5G853065 or GRMZM2G047800 or GRMZM5G853065 or GRMZM2G087323 or GRMZM5G853065 or GRMZM2G149272 or GRMZM5G853065 or GRMZM2G005107 or GRMZM5G853065 or GRMZM2G065171 or GRMZM5G853065 or GRMZM2G108338 or GRMZM5G853065 or GRMZM2G351023 or GRMZM5G853065 or GRMZM2G069523 or GRMZM5G853065 or GRMZM2G003692 or GRMZM5G853065 or GRMZM2G308463 or GRMZM5G853065 or GRMZM2G066840 or GRMZM5G853065 or GRMZM2G154007 or GRMZM5G853065 or GRMZM2G397055 or GRMZM5G853065 or GRMZM2G141799 or GRMZM5G853065 or ts2 or GRMZM5G853065 or GRMZM2G464885 or GRMZM5G853065 or GRMZM2G152981 or GRMZM5G853065 or GRMZM2G152975 or GRMZM5G853065 or GRMZM2G115442 or GRMZM5G853065 or adh1 or GRMZM5G853065 or GRMZM2G156739 or GRMZM2G141256 or GRMZM2G128577 or GRMZM2G141256 or GRMZM2G308351

Subsystem: Phenylalanine metabolism